Organism: Caenorhabditis elegans
Category: Metabolic

Description:
A triglyceride (TG, triacylglycerol, TAG, or triacylglyceride) is an ester derived from glycerol and three fatty acids. Triglycerides are the main constituents of body fat in humans and other animals, as well as vegetable fat (Wikipedia). De novo biosynthesis of triglycerides is also known as the phosphatidic acid pathway. All membrane-localized enzymes are coloured dark green in the image. First, dihydroxyacetone phosphate (or glycerone phosphate) from glycolysis is used by the cytoplasmic enzyme glycerol-3-phosphate dehydrogenase [NAD(+)] to synthesize sn-glycerol 3-phosphate. Second, the mitochondrial outer membrane enzyme glycerol-3-phosphate acyltransferase esterifies an acyl-group to the sn-1 position of sn-glycerol 3-phosphate to form 1-acyl-sn-glycerol 3-phosphate (lysophosphatidic acid or LPA). The next three steps are localized to the endoplasmic reticulum membrane. The enzyme 1-acyl-sn-glycerol-3-phosphate acyltransferase converts LPA into phosphatidic acid (1,2-diacyl-sn-glycerol 3-phosphate) by esterifying an acyl-group to the sn-2 position of the glycerol backbone. Next, phosphatidate phosphatase catalyzes the conversion of phosphatidic acid into diacylglycerol. Last, the enzyme diacylglycerol O-acyltransferase synthesizes triacylglycerol from diacylglycerol and a fatty acyl-CoA.

Steps:
1. NADH + Dihydroxyacetone phosphate + Hydrogen Ion => NAD + Glycerol 3-phosphate; enzyme: Glycerol-3-phosphate dehydrogenase [NAD(+)], cytoplasmic (gpdh-2)
2. Stearoyl-CoA + Glycerol 3-phosphate => Coenzyme A + LPA(18:0/0:0); enzyme: Probable glycerol-3-phosphate acyltransferase, mitochondrial (acl-6)
3. Transport: LPA(18:0/0:0) [Mitochondrial Outer Membrane] => LPA(18:0/0:0) [Endoplasmic Reticulum Membrane]
4. Stearoyl-CoA + LPA(18:0/0:0) => Coenzyme A + PA(18:0/18:0); enzyme: Putative 1-acyl-sn-glycerol-3-phosphate acyltransferase acl-1 (acl-1)
5. Water + PA(18:0/18:0) => DG(18:0/18:0/0:0) + Phosphate; enzyme: LiPIN (Mammalian lipodystrophy associated) homolog (lpin-1)
6. DG(18:0/18:0/0:0) + Eicosatetraenoyl-CoA => Coenzyme A + TG(18:0/18:0/20:4(8Z,11Z,14Z,17Z)); enzyme: O-acyltransferase (mboa-2)

Linked pathways:
Glycolysis via Dihydroxyacetone phosphate

Proteins:
Probable glycerol-3-phosphate dehydrogenase 2 (gpdh-2, P34517); O-acyltransferase (mboa-2, Q9NCE1); LiPIN (Mammalian lipodystrophy associated) homolog (lpin-1, Q9XXT5); Putative 1-acyl-sn-glycerol-3-phosphate acyltransferase acl-1 (acl-1, Q93841); Probable glycerol-3-phosphate acyltransferase, mitochondrial (acl-6, Q22949)

Metabolites:
Coenzyme A; DG(18:0/18:0/0:0); Dihydroxyacetone phosphate; Eicosatetraenoyl-CoA; Glycerol 3-phosphate; Hydrogen Ion; LPA(18:0/0:0); NAD; NADH; PA(18:0/18:0); Phosphate; Stearoyl-CoA; TG(18:0/18:0/20:4(8Z,11Z,14Z,17Z)); Water

Pathway: De Novo Triacylglycerol Biosynthesis TG(18:0/18:0/20:4(8Z,11Z,14Z,17Z)) (SMP0086050, PW087069)